Cardiolipin Biosynthesis CL(10:0/13:0/20:0/a-21:0) (SMP0177135)

Organism: Homo sapiens
Category: Metabolite Pathway / Metabolic

Description:
Cardiolipin (CL) is an important component of the inner mitochondrial membrane where it constitutes about 20% of the total lipid composition. It is essential for the optimal function of numerous enzymes that are involved in mitochondrial energy metabolism (Wikipedia). Cardiolipin biosynthesis occurs mainly in the mitochondria, but there also exists an alternative synthesis route for CDP-diacylglycerol that takes place in the endoplasmic reticulum. This second route may supplement this pathway. All membrane-localized enzymes are coloured dark green in the image. First, dihydroxyacetone phosphate (or glycerone phosphate) from glycolysis is used by the cytosolic enzyme glycerol-3-phosphate dehydrogenase [NAD(+)] to synthesize sn-glycerol 3-phosphate. Second, the mitochondrial outer membrane enzyme glycerol-3-phosphate acyltransferase esterifies an acyl-group to the sn-1 position of sn-glycerol 3-phosphate to form 1-acyl-sn-glycerol 3-phosphate (lysophosphatidic acid or LPA). Third, the enzyme 1-acyl-sn-glycerol-3-phosphate acyltransferase converts LPA into phosphatidic acid (PA or 1,2-diacyl-sn-glycerol 3-phosphate) by esterifying an acyl-group to the sn-2 position of the glycerol backbone. PA is then transferred to the inner mitochondrial membrane to continue cardiolipin synthesis. Fourth, magnesium-dependent phosphatidate cytidylyltransferase catalyzes the conversion of PA into CDP-diacylglycerol. Fifth, CDP-diacylglycerol--glycerol-3-phosphate 3-phosphatidyltransferase synthesizes phosphatidylglycerophosphate (PGP). Sixth, phosphatidylglycerophosphatase and protein-tyrosine phosphatase dephosphorylates PGP to form phosphatidylglycerol (PG). Last, cardiolipin synthase catalyzes the synthesis of cardiolipin by transferring a phosphatidyl group from a second CDP-diacylglycerol to PG. It requires a divalent metal cation cofactor.

References:
PMID 16678169, PMID 21173190, PMID 22409430, PMID 16460752, PMID 24549054, PMID 7772607, PMID 14702039, PMID 17974005